One subsystem of Generated by homology with MetaCyc database (JunGeng/Microbiota-D3), a genome-scale metabolic model of Faecalibacterium prausnitzii: 4 reactions and 4 genes.

- (S)-malate <-> fumarate + H2O in the system. fumarase;fumarate hydratase;fumarase C;fumarase A;fumarase B (EC 4.2.1.2), encoded by WP_005936462.1.
- acetyl-CoA + oxaloacetate + H2O -> citrate + CoA + H+ in the system. citrate synthase (EC 2.3.3.16, 2.3.3.1), encoded by WP_005931146.1.
- NADP+ + D-threo-isocitrate <-> 2-oxoglutarate + CO2 + NADPH in the system. isocitrate dehydrogenase;NADP-dependent isocitrate dehydrogenase;NADP+-dependent isocitrate dehydrogenase (EC 1.1.1.42), encoded by WP_005930182.1.
- ETR-Quinones + succinate -> ETR-Quinols + fumarate in the system. succinate dehydrogenase (quinone) (EC 1.3.5.1), encoded by WP_005935834.1.

Genes: WP_005936462.1, WP_005931146.1, WP_005930182.1, WP_005935834.1

Subsystem: TCA cycle IV (2-oxoglutarate decarboxylase)